One subsystem of 1_base (AuReMe/MeneVal), a genome-scale metabolic model of an organism or community that the file does not name: 3 reactions and 8 genes.

1. Aspartate-semialdehyde dehydrogenase
   NADP+ + L-aspartate 4-semialdehyde + phosphate <-> L-aspartyl-4-phosphate + NADPH + H+  (cytosol)
   Genes: (c2864) or (c4220)

2. Lysine-sensitive aspartokinase III
   L-aspartate + ATP -> L-aspartyl-4-phosphate + ADP  (cytosol)
   Genes: (c4990) or (c0003) or (c4893) or (c2986)

3. Dihydrodipicolinate synthase
   pyruvate + L-aspartate 4-semialdehyde -> (2S,4S)-4-hydroxy-2,3,4,5-tetrahydrodipicolinate + H2O + H+  (cytosol)
   Genes: (c0761) or (c3006)

Genes: c2864, c4220, c4990, c0003, c4893, c2986, c0761, c3006

Subsystem: dipicolinate biosynthesis